Cardiolipin Biosynthesis CL(a-13:0/i-13:0/i-16:0/i-22:0) (SMP0045772, PW046678)

Organism: Homo sapiens
Category: Disease

Description:
Cardiolipin (CL) is an important component of the inner mitochondrial membrane where it constitutes about 20% of the total lipid composition. It is essential for the optimal function of numerous enzymes that are involved in mitochondrial energy metabolism. (Wikipedia) Cardiolipin biosynthesis occurs mainly in the mitochondria, but there also exists an alternative synthesis route for CDP-diacylglycerol that takes place in the endoplasmic reticulum. This second route may supplement this pathway. All membrane-localized enzymes are coloured dark green in the image. First, dihydroxyacetone phosphate (or glycerone phosphate) from glycolysis is used by the cytosolic enzyme glycerol-3-phosphate dehydrogenase [NAD(+)] to synthesize sn-glycerol 3-phosphate. Second, the mitochondrial outer membrane enzyme glycerol-3-phosphate acyltransferase esterifies an acyl-group to the sn-1 position of sn-glycerol 3-phosphate to form 1-acyl-sn-glycerol 3-phosphate (lysophosphatidic acid or LPA). Third, the enzyme 1-acyl-sn-glycerol-3-phosphate acyltransferase converts LPA into phosphatidic acid (PA or 1,2-diacyl-sn-glycerol 3-phosphate) by esterifying an acyl-group to the sn-2 position of the glycerol backbone. PA is then transferred to the inner mitochondrial membrane to continue cardiolipin synthesis. Fourth, magnesium-dependent phosphatidate cytidylyltransferase catalyzes the conversion of PA into CDP-diacylglycerol. Fifth, CDP-diacylglycerol--glycerol-3-phosphate 3-phosphatidyltransferase synthesizes phosphatidylglycerophosphate (PGP). Sixth, phosphatidylglycerophosphatase and protein-tyrosine phosphatase dephosphorylates PGP to form phosphatidylglycerol (PG). Last, cardiolipin synthase catalyzes the synthesis of cardiolipin by transferring a phosphatidyl group from a second CDP-diacylglycerol to PG. It requires a divalent metal cation cofactor. Newly synthesized cardiolipins undergo remodeling, a process carried out by the enzyme tafazzin. A mutated tafazzin gene disrupts this post-synthetic remodeling and causes Barth syndrome (BTHS), an X-linked human disease (PMID: 16973164). BTHS patients seem to lack acyl specificity and consequently, many potential cardiolipin species can exist (PMID: 16226238).

Reactions:
1. NADH + Dihydroxyacetone phosphate + Hydrogen Ion => NAD + Glycerol 3-phosphate; enzyme: Glycerol-3-phosphate dehydrogenase [NAD(+)], cytoplasmic (GPD1)
2. Anteisotridecanoyl-CoA + Glycerol 3-phosphate => Coenzyme A + LPA(a-13:0/0:0); enzyme: Glycerol-3-phosphate acyltransferase 1, mitochondrial (GPAM)
3. LPA(a-13:0/0:0) + Isotridecanoyl-CoA => Coenzyme A + PA(a-13:0/i-13:0); enzyme: 1-acyl-sn-glycerol-3-phosphate acyltransferase epsilon (AGPAT5)
4. Cytidine triphosphate + PA(a-13:0/i-13:0) => CDP-DG(a-13:0/i-13:0) + Pyrophosphate; enzyme: Phosphatidate cytidylyltransferase 2 (CDS2); EC 2.7.7.41
5. CDP-DG(a-13:0/i-13:0) + Glycerol 3-phosphate => Cytidine monophosphate + PGP(a-13:0/i-13:0); enzyme: CDP-diacylglycerol--glycerol-3-phosphate 3-phosphatidyltransferase, mitochondrial (PGS1); EC 2.7.8.5
6. PGP(a-13:0/i-13:0) + Water => PG(a-13:0/i-13:0) + Phosphate; enzyme: Phosphatidylglycerophosphatase and protein-tyrosine phosphatase 1 (PTPMT1)
7. CDP-DG(i-16:0/i-22:0) + PG(a-13:0/i-13:0) => Cytidine monophosphate + CL(a-13:0/i-13:0/i-16:0/i-22:0); enzyme: Cardiolipin synthase (CRLS1)

Linked pathways:
Glycolysis via Dihydroxyacetone phosphate

Proteins:
Phosphatidate cytidylyltransferase 2 (CDS2, O95674); Cardiolipin synthase (CRLS1, Q9UJA2); CDP-diacylglycerol--glycerol-3-phosphate 3-phosphatidyltransferase, mitochondrial (PGS1, Q32NB8); Glycerol-3-phosphate acyltransferase 1, mitochondrial (GPAM, Q9HCL2); Glycerol-3-phosphate dehydrogenase [NAD(+)], cytoplasmic (GPD1, P21695); Phosphatidylglycerophosphatase and protein-tyrosine phosphatase 1 (PTPMT1, Q8WUK0); 1-acyl-sn-glycerol-3-phosphate acyltransferase epsilon (AGPAT5, Q9NUQ2)

Metabolites:
Anteisotridecanoyl-CoA; CDP-DG(a-13:0/i-13:0); CDP-DG(i-16:0/i-22:0); CL(a-13:0/i-13:0/i-16:0/i-22:0); Coenzyme A; Cytidine monophosphate; Cytidine triphosphate; Dihydroxyacetone phosphate; Glycerol 3-phosphate; Hydrogen Ion; Isotridecanoyl-CoA; LPA(a-13:0/0:0); NAD; NADH; PA(a-13:0/i-13:0); PG(a-13:0/i-13:0); PGP(a-13:0/i-13:0); Phosphate; Pyrophosphate; Water

References:
PMID 16678169, PMID 21173190, PMID 22409430, PMID 18238778, PMID 16460752, PMID 24549054, PMID 7772607, PMID 14702039, PMID 17974005